One subsystem of CAG-269_sp904384245 (ParkinsonLab/Chicken_microbiome), a genome-scale metabolic model of an organism or community that the file does not name: 10 reactions and 1 gene.

- ATP + CoA + Butyrate => PPi + H+ + AMP + Butyryl-CoA in the cytosol. Butanoate:CoA ligase (AMP-forming) (EC 6.2.1.3), no gene assigned.
- NADP + (R)-3-Hydroxyacyl-CoA <=> H+ + NADPH + 3-Oxoacyl-CoA in the cytosol. (3R)-3-Hydroxyacyl-CoA:NADP+ oxidoreductase (EC 1.1.1.36), encoded by k141_244_6061_6792.
- NAD + M_3_Hydroxybutyryl_CoA <=> 2 H+ + NADH + Acetoacetyl-CoA in the cytosol. 3_Hydroxybutyryl_CoA_reductase (EC 1.1.1.36), encoded by k141_244_6061_6792.
- H+ + NADPH + Acetoacetyl-CoA => NADP + (R)-3-Hydroxybutanoyl-CoA in the cytosol. (R)-3-Hydroxybutanoyl-CoA:NADP+ oxidoreductase (EC 1.1.1.36), encoded by k141_244_6061_6792.
- 2 H+ + NADPH + Acetoacetyl-CoA => NADP + 3-Hydroxybutanoyl-CoA in the cytosol. (S)-3-Hydroxybutanoyl-CoA:NADP+ oxidoreductase (EC 1.1.1.36), encoded by k141_244_6061_6792.
- H+ + NADPH + 3-Oxodecanoyl-CoA <=> NADP + (R)-Hydroxydecanoyl-CoA in the cytosol. (3R)-3-Hydroxyacyl-CoA:NADP+ oxidoreductase (EC 1.1.1.36), encoded by k141_244_6061_6792.
- H+ + NADPH + 3-Oxododecanoyl-CoA <=> NADP + (R)-3-Hydroxydodecanoyl-CoA in the cytosol. (R)-Hydroxyacyl-CoA:NADP oxidoreductase (EC 1.1.1.36), encoded by k141_244_6061_6792.
- H+ + NADPH + 3-Oxotetradecanoyl-CoA <=> NADP + (R)-3-hydroxytetradecanoyl-coa in the cytosol. (3R)-3-Hydroxyacyl-CoA:NADP+ oxidoreductase (EC 1.1.1.36), encoded by k141_244_6061_6792.
- H+ + NADPH + 3-Oxohexanoyl-CoA <=> NADP + (R)-Hydroxyhexanoyl-CoA in the cytosol. (3R)-3-Hydroxyacyl-CoA:NADP+ oxidoreductase (EC 1.1.1.36), encoded by k141_244_6061_6792.
- H+ + NADPH + 3-Oxooctanoyl-CoA <=> NADP + (R)-Hydroxyoctanoyl-CoA in the cytosol. (3R)-3-Hydroxyacyl-CoA:NADP+ oxidoreductase (EC 1.1.1.36), encoded by k141_244_6061_6792.

Subsystem: 4-oxopentanoate degradation